359787.11 (emmamglass/PATHGENN): D-Arginine and D-ornithine metabolism
Organism: Staphylococcus aureus subsp. aureus JH1
3 reactions and 2 genes.
The model file names no subsystems; reactions are grouped by the subsystem or pathway that their identifiers have in BiGG, VMH, KEGG or MetaCyc, so a group may be only a fragment of its pathway.
The model names genes by KEGG entries, such as sau:SA1571. These are probably homologs, not this organism's own genes.

1. D-Arginine:2-oxoglutarate aminotransferase (rxn06281_c), EC 2.6.1.21
   D-Arginine + 2-Oxo acid <-> 2-Oxo-5-guanidinopentanoate + D-Amino acid  (cytosol)
   Genes: sau:SA1571

2. D-Ornithine:2-oxoglutarate aminotransferase (rxn06168_c), EC 2.6.1.21
   D-Ornithine + 2-Oxo acid <-> 2-Oxo-5-aminovalerate + D-Amino acid  (cytosol)
   Genes: sau:SA1571

3. Ornithine Racemase (rxn00472_c), EC 5.1.1.10, 5.1.1.12, 5.1.1.9
   Ornithine <-> D-Ornithine  (cytosol)
   Genes: sau:SA1980

Genes: sau:SA1571, sau:SA1980